Amino sugar and nucleotide sugar metabolism in Gardnerella vaginalis
Subsystem of 2702.169 (emmamglass/bacterialvaginosis_interactions), a genome-scale metabolic model of Gardnerella vaginalis. It holds 13 reactions and 13 genes.
The model file names no subsystems; reactions are grouped by the subsystem or pathway that their identifiers have in BiGG, VMH, KEGG or MetaCyc, so a group may be only a fragment of its pathway.
Identifiers like gdj:Gdia_1396 are KEGG genes, often of other species, which seem to stand in for this genome's matching genes.

reaction | equation | compartment | EC | gene rule | PMID
chitobiose N-acetylglucosaminohydrolase | Chitobiose + H2O ⇌ 2 N-Acetyl-beta-D-glucosamine | cytosol | 3.2.1.52 | gdj:Gdia_1396 or air:NCTC12972_01135 or acel:acsn021_26320 or vig:BKP57_05100 | -
UDP-N-acetylmuramate:NADP+ oxidoreductase | NADP + UDP-MurNAc ⇌ NADPH + H+ + UDP-N-acetylglucosamine enolpyruvate | cytosol | 1.1.1.158, 1.3.1.98 | gvh:HMPREF9231_0227 | -
UDP-N-acetylmuramate:NADP+ oxidoreductase | UDP-MurNAc + NAD ⇌ NADH + H+ + UDP-N-acetylglucosamine enolpyruvate | cytosol | 1.1.1.158, 1.3.1.98 | gvh:HMPREF9231_0227 | -
Udp-4-Deoxy-4-Formamido-L-Arabinose:Undecaprenyl-Phosphate 4-Deoxy-4-Formamido-L-Arabinosyltransferase | UDP-L-Ara4FN + H+ + Undecaprenylphosphate ⇌ Undecaprenyl phosphate alpha-L-Ara4FN + UDP | cytosol | 2.4.2.-, 2.7.8.30 | pmai:CF386_10915 | -
N-Acetyl-D-glucosamine 6-phosphate 2-epimerase | N-Acetyl-D-glucosamine 6-phosphate ⇌ N-Acetylmannosamine 6-phosphate | cytosol | 5.1.3.9 | gvg:HMPREF0421_20175 | -
Udp-N-Acetylglucosamine Diphosphorylase | N-Acetyl-D-glucosamine1-phosphate + UTP ⇌ UDP-N-acetylglucosamine + PPi | cytosol | 2.7.7.23 | gvh:HMPREF9231_0599 | -
Phosphoenolpyruvate:Udp-N-Acetyl-D-Glucosamine 1-Carboxyvinyl-Transferase | UDP-N-acetylglucosamine + Phosphoenolpyruvate → UDP-N-acetylglucosamine enolpyruvate + Phosphate | cytosol | 2.5.1.7 | gvh:HMPREF9231_1225 | -
UDP-N-acetyl-D-glucosamine 2-epimerase | UDP-N-acetylglucosamine ⇌ UDP-N-acetyl-D-mannosamine | cytosol | 5.1.3.14 | - | -
Glucosamine-1-Phosphate N-Acetyltransferase | D-Glucosamine1-phosphate + Acetyl-CoA → CoA + H+ + N-Acetyl-D-glucosamine1-phosphate | cytosol | 2.3.1.157 | gvh:HMPREF9231_0599 | -
N-Acetyl-D-glucosamine-6-phosphate amidohydrolase | H2O + N-Acetyl-D-glucosamine 6-phosphate ⇌ Acetate + D-Glucosamine phosphate | cytosol | 3.5.1.25 | gvh:HMPREF9231_0061 | -
Glucosamine-Phosphate N-Acetyltransferase | Acetyl-CoA + D-Glucosamine phosphate → CoA + H+ + N-Acetyl-D-glucosamine 6-phosphate | cytosol | 2.3.1.4 | taa:NMY3_00921 | -
D-Glucosamine-6-Phosphate Aminohydrolase (Ketol Isomerizing) | H2O + D-Glucosamine phosphate ⇌ NH3 + 6-O-phosphonato-beta-D-fructofuranose | cytosol | 3.5.99.6 | gvh:HMPREF9231_0060 | -
Phosphoglucosamine Mutase | D-Glucosamine phosphate ⇌ D-Glucosamine1-phosphate | cytosol | 5.4.2.10 | gvg:HMPREF0421_20430 | -